One subsystem of AGORA2 Escherichia coli 2866750, a genome-scale metabolic model of Escherichia coli 2866750, version 2.01: 204 reactions and 72 genes (part 2 of 2).

- H+ + Phosphatidylserine (14-methyl-hexadecanoyl, anteiso-C17) → CO2 + Phosphatidylethanolamine (14-methyl-hexadecanoyl, anteiso-C17) in the cytosol. anteisoheptadecanoyl-phosphatidylserine decarboxylase (EC 4.1.1.65), encoded by EC2866750_RS23790.
- Glycerol 3-phosphate + H+ + fa1coa,Iso-C14:0 CoA Isotetradecanoyl-CoA → 1-isotetradecanoyl-sn-glycerol 3-phosphate (12-methyl-tridecanoyl, iso-C14) + CoA in the cytosol. isotetradecanoyl-glycerol-3-phosphate O-acyltransferase (EC 2.3.1.15), encoded by (EC2866750_RS23050 or WP_001481815.1) or (EC2866750_RS17680 and EC2866750_RS05665).
- 1-isotetradecanoyl-sn-glycerol 3-phosphate (12-methyl-tridecanoyl, iso-C14) + fa1coa,Iso-C14:0 CoA Isotetradecanoyl-CoA → CoA + H+ + 1,2-diisotetradecanoyl-sn-glycerol 3-phosphate (12-methyl-tridecanoyl, iso-C14) in the cytosol. isotetradecanoyl-1-acylglycerol-3-phosphate O-acyltransferase (EC 2.3.1.51), encoded by EC2866750_RS17475 or WP_001162829.1.
- CTP + H+ + 1,2-diisotetradecanoyl-sn-glycerol 3-phosphate (12-methyl-tridecanoyl, iso-C14) → CDP-1,2-diisotetradecanoylglycerol (12-methyl-tridecanoyl, iso-C14) + Diphosphate in the cytosol. isotetradecanoyl-phosphatidate cytidylyltransferase (EC 2.7.7.41), encoded by EC2866750_RS00865 or WP_000922446.1 or EC2866750_RS07375.
- CDP-1,2-diisotetradecanoylglycerol (12-methyl-tridecanoyl, iso-C14) + Glycerol 3-phosphate → CMP + H+ + Phosphatidylglycerophosphate (12-methyltridecanoyl, iso-C14) in the cytosol. isotetradecanoyl-CDPdiacylglycerolsn-glycerol-3-phosphate 3-phosphatidyltransferase (EC 2.7.8.5), encoded by EC2866750_RS10330 or WP_001160187.1 or EC2866750_RS07370.
- H2O + Phosphatidylglycerophosphate (12-methyltridecanoyl, iso-C14) → Phosphatidylglycerol (12-methyltridecanoyl, iso-C14) + phosphate in the cytosol. isotetradecanoyl-Phosphatidylglycerophosphate phosphohydrolase (EC 3.1.3.27), encoded by (EC2866750_RS02175 or WP_000154044.1) or (WP_001256538.1 or EC2866750_RS06820).
- CDP-1,2-diisotetradecanoylglycerol (12-methyl-tridecanoyl, iso-C14) + L-serine → CMP + H+ + Phosphatidylserine (12-methyl-tridecanoyl, iso-C14) in the cytosol. isotetradecanoyl-CDPdiacylglycerol-serine O-phosphatidyltransferase (EC 2.7.8.8), encoded by EC2866750_RS14480.
- H+ + Phosphatidylserine (12-methyl-tridecanoyl, iso-C14) → CO2 + Phosphatidylethanolamine (12-methyl-tridecanoyl, iso-C14) in the cytosol. isotetradecanoyl-phosphatidylserine decarboxylase (EC 4.1.1.65), encoded by EC2866750_RS23790.
- Glycerol 3-phosphate + H+ + fa3coa,Iso-C15:0 CoA Isopentadecanoyl-CoA → 1-isopentadecanoyl-sn-glycerol 3-phosphate (13-methyl-tetradecanoyl, iso-C15) + CoA in the cytosol. isopentadecanoyl-glycerol-3-phosphate O-acyltransferase (EC 2.3.1.15), encoded by (EC2866750_RS23050 or WP_001481815.1) or (EC2866750_RS17680 and EC2866750_RS05665).
- 1-isopentadecanoyl-sn-glycerol 3-phosphate (13-methyl-tetradecanoyl, iso-C15) + fa3coa,Iso-C15:0 CoA Isopentadecanoyl-CoA → CoA + H+ + 1,2-diisopentadecanoyl-sn-glycerol 3-phosphate (13-methyl-tetradecanoyl, iso-C15) in the cytosol. isopentadecanoyl-1-acylglycerol-3-phosphate O-acyltransferase (EC 2.3.1.51), encoded by WP_001162829.1 or EC2866750_RS17475.
- CTP + H+ + 1,2-diisopentadecanoyl-sn-glycerol 3-phosphate (13-methyl-tetradecanoyl, iso-C15) → CDP-1,2-diisopentadecanoylglycerol (13-methyl-tetradecanoyl, iso-C15) + Diphosphate in the cytosol. isopentadecanoyl-phosphatidate cytidylyltransferase (EC 2.7.7.41), encoded by EC2866750_RS07375 or WP_000922446.1 or EC2866750_RS00865.
- CDP-1,2-diisopentadecanoylglycerol (13-methyl-tetradecanoyl, iso-C15) + Glycerol 3-phosphate → CMP + H+ + Phosphatidylglycerophosphate (13-methyltetradecanoyl, iso-C15) in the cytosol. isopentadecanoyl-CDPdiacylglycerolsn-glycerol-3-phosphate 3-phosphatidyltransferase (EC 2.7.8.5), encoded by EC2866750_RS10330 or WP_001160187.1 or EC2866750_RS07370.
- H2O + Phosphatidylglycerophosphate (13-methyltetradecanoyl, iso-C15) → Phosphatidylglycerol (13-methyltetradecanoyl, iso-C15) + phosphate in the cytosol. isopentadecanoyl-Phosphatidylglycerophosphate phosphohydrolase (EC 3.1.3.27), encoded by (EC2866750_RS02175 or WP_000154044.1) or (WP_001256538.1 or EC2866750_RS06820).
- CDP-1,2-diisopentadecanoylglycerol (13-methyl-tetradecanoyl, iso-C15) + L-serine → CMP + H+ + Phosphatidylserine (13-methyl-tetradecanoyl, iso-C15) in the cytosol. isopentadecanoyl-CDPdiacylglycerol-serine O-phosphatidyltransferase (EC 2.7.8.8), encoded by EC2866750_RS14480.
- H+ + Phosphatidylserine (13-methyl-tetradecanoyl, iso-C15) → CO2 + Phosphatidylethanolamine (13-methyl-tetradecanoyl, iso-C15) in the cytosol. isopentadecanoyl-phosphatidylserine decarboxylase (EC 4.1.1.65), encoded by EC2866750_RS23790.
- Glycerol 3-phosphate + H+ + fa6coa,Iso-C16:0 CoA Isohexadecanoyl-CoA → 1-isohexadecanoyl-sn-glycerol 3-phosphate (14-methyl-pentadecanoyl, iso-C16) + CoA in the cytosol. isohexadecanoyl-glycerol-3-phosphate O-acyltransferase (EC 2.3.1.15), encoded by (WP_001481815.1 or EC2866750_RS23050) or (EC2866750_RS17680 and EC2866750_RS05665).
- 1-isohexadecanoyl-sn-glycerol 3-phosphate (14-methyl-pentadecanoyl, iso-C16) + fa6coa,Iso-C16:0 CoA Isohexadecanoyl-CoA → CoA + H+ + 1,2-diisohexadecanoyl-sn-glycerol 3-phosphate (14-methyl-pentadecanoyl, iso-C16) in the cytosol. isohexadecanoyl-1-acylglycerol-3-phosphate O-acyltransferase (EC 2.3.1.51), encoded by EC2866750_RS17475 or WP_001162829.1.
- CTP + H+ + 1,2-diisohexadecanoyl-sn-glycerol 3-phosphate (14-methyl-pentadecanoyl, iso-C16) → CDP-1,2-diisohexadecanoylglycerol (14-methyl-pentadecanoyl, iso-C16) + Diphosphate in the cytosol. isohexadecanoyl-phosphatidate cytidylyltransferase (EC 2.7.7.41), encoded by EC2866750_RS00865 or EC2866750_RS07375 or WP_000922446.1.
- CDP-1,2-diisohexadecanoylglycerol (14-methyl-pentadecanoyl, iso-C16) + Glycerol 3-phosphate → CMP + H+ + Phosphatidylglycerophosphate (14-methylpentadecanoyl, iso-C16) in the cytosol. isohexadecanoyl-CDPdiacylglycerolsn-glycerol-3-phosphate 3-phosphatidyltransferase (EC 2.7.8.5), encoded by EC2866750_RS07370 or WP_001160187.1 or EC2866750_RS10330.
- H2O + Phosphatidylglycerophosphate (14-methylpentadecanoyl, iso-C16) → Phosphatidylglycerol (14-methylpentadecanoyl, iso-C16) + phosphate in the cytosol. isohexadecanoyl-Phosphatidylglycerophosphate phosphohydrolase (EC 3.1.3.27), encoded by (WP_000154044.1 or EC2866750_RS02175) or (EC2866750_RS06820 or WP_001256538.1).
- CDP-1,2-diisohexadecanoylglycerol (14-methyl-pentadecanoyl, iso-C16) + L-serine → CMP + H+ + Phosphatidylserine (14-methyl-pentadecanoyl, iso-C16) in the cytosol. isohexadecanoyl-CDPdiacylglycerol-serine O-phosphatidyltransferase (EC 2.7.8.8), encoded by EC2866750_RS14480.
- H+ + Phosphatidylserine (14-methyl-pentadecanoyl, iso-C16) → CO2 + Phosphatidylethanolamine (14-methyl-pentadecanoyl, iso-C16) in the cytosol. isohexadecanoyl-phosphatidylserine decarboxylase (EC 4.1.1.65), encoded by EC2866750_RS23790.
- Glycerol 3-phosphate + fa11coa, Iso-C17:0 CoA Isoheptadecanoyl-CoA → 1-isoheptadecanoyl-sn-glycerol 3-phosphate (15-methyl-hexadecanoyl, iso-C17) + CoA in the cytosol. isoheptadecanoyl-glycerol-3-phosphate O-acyltransferase (EC 2.3.1.15), encoded by (EC2866750_RS23050 or WP_001481815.1) or (EC2866750_RS05665 and EC2866750_RS17680).
- 1-isoheptadecanoyl-sn-glycerol 3-phosphate (15-methyl-hexadecanoyl, iso-C17) + fa11coa, Iso-C17:0 CoA Isoheptadecanoyl-CoA → CoA + 1,2-diisoheptadecanoyl-sn-glycerol 3-phosphate (15-methyl-hexadecanoyl, iso-C17) in the cytosol. isoheptadecanoyl-1-acylglycerol-3-phosphate O-acyltransferase (EC 2.3.1.51), encoded by WP_001162829.1 or EC2866750_RS17475.
- CTP + H+ + 1,2-diisoheptadecanoyl-sn-glycerol 3-phosphate (15-methyl-hexadecanoyl, iso-C17) → CDP-1,2-diisoheptadecanoylglycerol (15-methyl-hexadecanoyl, iso-C17) + Diphosphate in the cytosol. isoheptadecanoyl-phosphatidate cytidylyltransferase (EC 2.7.7.41), encoded by EC2866750_RS00865 or EC2866750_RS07375 or WP_000922446.1.
- CDP-1,2-diisoheptadecanoylglycerol (15-methyl-hexadecanoyl, iso-C17) + Glycerol 3-phosphate → CMP + H+ + Phosphatidylglycerophosphate (15-methyl-hexadecanoyl, iso-C17) in the cytosol. isoheptadecanoyl-CDPdiacylglycerolsn-glycerol-3-phosphate 3-phosphatidyltransferase (EC 2.7.8.5), encoded by EC2866750_RS10330 or EC2866750_RS07370 or WP_001160187.1.
- H2O + Phosphatidylglycerophosphate (15-methyl-hexadecanoyl, iso-C17) → Phosphatidylglycerol (15-methyl-hexadecanoyl, iso-C17) + phosphate in the cytosol. isoheptadecanoyl-Phosphatidylglycerophosphate phosphohydrolase (EC 3.1.3.27), encoded by (EC2866750_RS02175 or WP_000154044.1) or (WP_001256538.1 or EC2866750_RS06820).
- CDP-1,2-diisoheptadecanoylglycerol (15-methyl-hexadecanoyl, iso-C17) + L-serine → CMP + H+ + Phosphatidylserine (15-methyl-hexadecanoyl, iso-C17) in the cytosol. isoheptadecanoyl-CDPdiacylglycerol-serine O-phosphatidyltransferase (EC 2.7.8.8), encoded by EC2866750_RS14480.
- H+ + Phosphatidylserine (15-methyl-hexadecanoyl, iso-C17) → CO2 + Phosphatidylethanolamine (15-methyl-hexadecanoyl, iso-C17) in the cytosol. isoheptadecanoyl-phosphatidylserine decarboxylase (EC 4.1.1.65), encoded by EC2866750_RS23790.
- Glycerol 3-phosphate + NAD+ ⇌ Dihydroxyacetone phosphate + H+ + NADH in the cytosol. Glycerol-3-Phosphate Dehydrogenase (NAD) (EC 1.1.1.94), encoded by EC2866750_RS20740 or EC2866750_RS20740.
- Dihydroxyacetone phosphate + H2O → glycerone + phosphate in the cytosol. Alkaline Phosphatase (EC 3.1.3.1), encoded by (EC2866750_RS01995 or WP_001351506.1) or WP_000114234.1.
- Acyl coenzyme A + Dihydroxyacetone phosphate ⇌ 1-acylglycerone 3-phosphate(2-) + CoA + H+ in the cytosol. Acyl-CoA:glycerone-phosphate O-acyltransferase, encoded by EC2866750_RS22875 or WP_001122789.1.
- Glycerol 3-phosphate + NADP+ → Dihydroxyacetone phosphate + H+ + NADPH in the cytosol. glycerol-3-phosphate dehydrogenase (NADP) (EC 1.1.1.94), encoded by EC2866750_RS20740 or EC2866750_RS20740.
- Glycerol 3-phosphate + Ubiquinone-8 → Dihydroxyacetone phosphate + Ubiquinol-8 in the cytosol. glycerol-3-phosphate dehydrogenase (ubiquinone-8) (EC 1.1.99.5), encoded by WP_000448140.1.
- Glycerol 3-phosphate + Menaquinone 8 → Dihydroxyacetone phosphate + Menaquinol 8 in the cytosol. glycerol-3-phosphate dehydrogenase (menaquinone-8) (EC 1.1.99.5), encoded by EC2866750_RS19680 or ((WP_000857257.1 or EC2866750_RS12035) and (WP_001209921.1 or EC2866750_RS12040)).
- 2-Demethylmenaquinone 8 + Glycerol 3-phosphate → 2-Demethylmenaquinol 8 + Dihydroxyacetone phosphate in the cytosol. glycerol-3-phosphate dehydrogenase (demethylmenaquinone-8) (EC 1.1.99.5), encoded by EC2866750_RS19680 or ((WP_001209921.1 or EC2866750_RS12040) and (WP_000857257.1 or EC2866750_RS12035)).
- FAD + Glycerol 3-phosphate → Dihydroxyacetone phosphate + FADH2 in the cytosol. glycerol 3 phosphate dehydrogenase FAD irreversible, encoded by (EC2866750_RS12040 or WP_001209921.1) or EC2866750_RS19680 or (EC2866750_RS12035 or WP_000857257.1) or WP_000448140.1.
- CDP-1,2-ditetradecanoylglycerol + L-serine → CMP + H+ + phosphatidylserine (ditetradecanoyl, n-C14:0) in the cytosol. Phosphatidylserine syntase (n-C14:0) (EC 2.7.8.8), encoded by EC2866750_RS14480.
- H+ + phosphatidylserine (ditetradecanoyl, n-C14:0) → CO2 + phosphatidylethanolamine (ditetradecanoyl, n-C14:0) in the cytosol. Phosphatidylserine decarboxylase (n-C14:0) (EC 4.1.1.65), encoded by EC2866750_RS23790.
- N-Acyl-L-amino acid + H2O ⇌ R total + H+ + L-2-Amino acid in the cytosol. N-Acyl-L-amino-acid amidohydrolase, encoded by WP_001277801.1.
- ATP + CoA + Pimelate → AMP + Pimeloyl-CoA + Diphosphate in the cytosol. 6-carboxyhexanoate-CoA ligase (EC 6.2.1.14), no gene assigned.
- 1,2-Diacyl-sn-glycerol (didodecanoyl, n-C12:0) + ATP → ADP + H+ + 1,2-didodecanoyl-sn-glycerol 3-phosphate in the cytosol. diacylglycerol kinase (n-C12:0) (EC 2.7.1.107), encoded by EC2866750_RS23055 or WP_000002907.1.
- 1,2-Diacyl-sn-glycerol (ditetradecanoyl, n-C14:0) + ATP → ADP + H+ + 1,2-ditetradecanoyl-sn-glycerol 3-phosphate in the cytosol. diacylglycerol kinase (n-C14:0) (EC 2.7.1.107), encoded by EC2866750_RS23055 or WP_000002907.1.
- 1,2-Diacyl-sn-glycerol (ditetradec-7-enoyl, n-C14:1) + ATP → ADP + H+ + 1,2-ditetradec-7-enoyl-sn-glycerol 3-phosphate in the cytosol. diacylglycerol kinase (n-C14:1) (EC 2.7.1.107), encoded by EC2866750_RS23055 or WP_000002907.1.
- 1,2-Diacyl-sn-glycerol (dihexadecanoyl, n-C16:0) + ATP → ADP + H+ + 1,2-dihexadecanoyl-sn-glycerol 3-phosphate in the cytosol. diacylglycerol kinase (n-C16:0) (EC 2.7.1.107), encoded by WP_000002907.1 or EC2866750_RS23055.
- 1,2-Diacyl-sn-glycerol (dihexadec-9-enoyl, n-C16:1) + ATP → ADP + H+ + 1,2-dihexadec-9-enoyl-sn-glycerol 3-phosphate in the cytosol. diacylglycerol kinase (n-C16:1) (EC 2.7.1.107), encoded by EC2866750_RS23055 or WP_000002907.1.
- 1,2-Diacyl-sn-glycerol (dioctadecanoyl, n-C18:0) + ATP → ADP + H+ + 1,2-dioctadecanoyl-sn-glycerol 3-phosphate in the cytosol. diacylglycerol kinase (n-C18:0) (EC 2.7.1.107), encoded by EC2866750_RS23055 or WP_000002907.1.
- 1,2-Diacyl-sn-glycerol (dioctadec-11-enoyl, n-C18:1) + ATP → ADP + H+ + 1,2-dioctadec-11-enoyl-sn-glycerol 3-phosphate in the cytosol. diacylglycerol kinase (n-C18:1) (EC 2.7.1.107), encoded by EC2866750_RS23055 or WP_000002907.1.
- (2-Aminoethyl)phosphonate + CTP + H+ → CMP-2-aminoethylphosphonate + Diphosphate in the cytosol. Ethanolamine-Phosphate Cytidylyltransferase (EC 2.7.7.14), encoded by EC2866750_RS03270.
- sn-Glycero-3-phosphocholine + H2O → Choline + Glycerol 3-phosphate + H+ in the cytosol. Glycerophosphodiester Phosphodiesterase (Glycerophosphocholine) (EC 3.1.4.2, 3.1.4.46), encoded by (WP_000073590.1 or EC2866750_RS19795 or WP_000779084.1) or EC2866750_RS12025.
- Choline + NADP+ ⇌ betaine aldehyde + H+ + NADPH in the cytosol. Choline dehydrogenase (NADP), encoded by EC2866750_RS06615 or WP_000737340.1 or EC2866750_RS07610 or EC2866750_RS20620 or EC2866750_RS01695 or EC2866750_RS24340 or WP_001349988.1.
- cholesterol + Phosphatidylcholine → lysophosphatidylcholine + cholesterol ester in the cytosol. Phosphatidylcholine:Sterol O-Acyltransferase (EC 2.3.1.43), encoded by WP_000118864.1 or WP_000524966.1 or EC2866750_RS04010.
- 2-Acyl-Sn-Glycero-3-Phosphocholine ⇌ lysophosphatidylcholine in the cytosol. Lysolecithin 2,3-acylmutase, encoded by WP_000071134.1 or EC2866750_RS18440.
- 1,2-Dianteisoheptadecanoyl-sn-glycerol + ATP → ADP + H+ + 1,2-dianteisoheptadecanoyl-sn-glycerol 3-phosphate (14-methyl-hexadecanoyl, anteiso-C17) in the cytosol. anteisoheptadecanoyl-Diacylglycerol kinase (EC 2.7.1.107), encoded by EC2866750_RS23055 or WP_000002907.1.
- 1,2-Dianteisopentadecanoyl-sn-glycerol + ATP → ADP + H+ + 1,2-dianteisopentadecanoyl-sn-glycerol 3-phosphate (12-methyl-tetradecanoyl, anteiso-C15) in the cytosol. anteisopentadecanoyl-Diacylglycerol kinase (EC 2.7.1.107), encoded by WP_000002907.1 or EC2866750_RS23055.
- 1,2-Diisoheptadecanoyl-sn-glycerol + ATP → ADP + H+ + 1,2-diisoheptadecanoyl-sn-glycerol 3-phosphate (15-methyl-hexadecanoyl, iso-C17) in the cytosol. isoheptadecanoyl-Diacylglycerol kinase (EC 2.7.1.107), encoded by WP_000002907.1 or EC2866750_RS23055.
- 1,2-Diisohexadecanoyl-sn-glycerol + ATP → ADP + H+ + 1,2-diisohexadecanoyl-sn-glycerol 3-phosphate (14-methyl-pentadecanoyl, iso-C16) in the cytosol. isohexadecanoyl-Diacylglycerol kinase (EC 2.7.1.107), encoded by WP_000002907.1 or EC2866750_RS23055.
- 1,2-Diisopentadecanoyl-sn-glycerol + ATP → ADP + H+ + 1,2-diisopentadecanoyl-sn-glycerol 3-phosphate (13-methyl-tetradecanoyl, iso-C15) in the cytosol. isopentadecanoyl-Diacylglycerol kinase (EC 2.7.1.107), encoded by WP_000002907.1 or EC2866750_RS23055.
- 1,2-Diisotetradecanoyl-sn-glycerol + ATP → ADP + H+ + 1,2-diisotetradecanoyl-sn-glycerol 3-phosphate (12-methyl-tridecanoyl, iso-C14) in the cytosol. isotetradecanoyl-Diacylglycerol kinase (EC 2.7.1.107), encoded by WP_000002907.1 or EC2866750_RS23055.
- 1-Acyl-sn-glycero-3-phosphoethanolamine (n-C12:0) + H2O → laurate + sn-Glycero-3-phosphoethanolamine + H+ in the cytosol. Lysophospholipase L1 (2-acylglycerophosphoethanolamine, n-C12:0) (EC 3.1.1.5), encoded by WP_000487654.1 or EC2866750_RS21910.
- sn-Glycero-3-phosphoethanolamine + H2O → Ethanolamine + Glycerol 3-phosphate + H+ in the cytosol. Glycerophosphodiester phosphodiesterase (Glycerophosphoethanolamine) (EC 3.1.4.46), encoded by (WP_000073590.1 or WP_000779084.1 or EC2866750_RS19795) or EC2866750_RS12025.
- 1-Acyl-sn-glycero-3-phosphoethanolamine (n-C14:0) + H2O → sn-Glycero-3-phosphoethanolamine + H+ + tetradecanoate (n-C14:0) in the cytosol. Lysophospholipase L1 (2-acylglycerophosphoethanolamine, n-C14:0) (EC 3.1.1.5), encoded by WP_000487654.1 or EC2866750_RS21910.
- 1-Acyl-sn-glycero-3-phosphoethanolamine (n-C14:1) + H2O → sn-Glycero-3-phosphoethanolamine + H+ + tetradecenoate (n-C14:1) in the cytosol. Lysophospholipase L1 (2-acylglycerophosphoethanolamine, n-C14:1) (EC 3.1.1.5), encoded by EC2866750_RS21910 or WP_000487654.1.
- 1-Acyl-sn-glycero-3-phosphoethanolamine (n-C16:0) + H2O → sn-Glycero-3-phosphoethanolamine + H+ + Hexadecanoate (n-C16:0) in the cytosol. Lysophospholipase L1 (2-acylglycerophosphoethanolamine, n-C16:0) (EC 3.1.1.5), encoded by WP_000487654.1 or EC2866750_RS21910.
- 1-Acyl-sn-glycero-3-phosphoethanolamine (n-C16:1) + H2O → sn-Glycero-3-phosphoethanolamine + H+ + Hexadecenoate (n-C16:1) in the cytosol. Lysophospholipase L1 (2-acylglycerophosphoethanolamine, n-C16:1) (EC 3.1.1.5), encoded by WP_000487654.1 or EC2866750_RS21910.
- 1-Acyl-sn-glycero-3-phosphoethanolamine (n-C18:0) + H2O → sn-Glycero-3-phosphoethanolamine + H+ + octadecanoate (n-C18:0) in the cytosol. Lysophospholipase L1 (2-acylglycerophosphoethanolamine, n-C18:0) (EC 3.1.1.5), encoded by WP_000487654.1 or EC2866750_RS21910.
- 1-Acyl-sn-glycero-3-phosphoethanolamine (n-C18:1) + H2O → sn-Glycero-3-phosphoethanolamine + H+ + octadecenoate (n-C18:1) in the cytosol. Lysophospholipase L1 (2-acylglycerophosphoethanolamine, n-C18:1) (EC 3.1.1.5), encoded by WP_000487654.1 or EC2866750_RS21910.
- 1-Acyl-sn-glycero-3-phosphoglycerol (n-C12:0) + H2O → laurate + Glycerophosphoglycerol + H+ in the cytosol. Lysophospholipase L1 (2-acylglycerophosphoglycerol, n-C12:0) (EC 3.1.1.5), encoded by WP_000487654.1 or EC2866750_RS21910.
- Glycerophosphoglycerol + H2O → Glycerol 3-phosphate + Glycerol + H+ in the cytosol. Glycerophosphodiester phosphodiesterase (Glycerophosphoglycerol) (EC 3.1.4.46), encoded by (WP_000073590.1 or WP_000779084.1 or EC2866750_RS19795) or EC2866750_RS12025.
- 1-Acyl-sn-glycero-3-phosphoglycerol (n-C14:0) + H2O → Glycerophosphoglycerol + H+ + tetradecanoate (n-C14:0) in the cytosol. Lysophospholipase L1 (2-acylglycerophosphoglycerol, n-C14:0) (EC 3.1.1.5), encoded by EC2866750_RS21910 or WP_000487654.1.
- 1-Acyl-sn-glycero-3-phosphoglycerol (n-C14:1) + H2O → Glycerophosphoglycerol + H+ + tetradecenoate (n-C14:1) in the cytosol. Lysophospholipase L1 (2-acylglycerophosphoglycerol, n-C14:1) (EC 3.1.1.5), encoded by WP_000487654.1 or EC2866750_RS21910.
- 1-Acyl-sn-glycero-3-phosphoglycerol (n-C16:0) + H2O → Glycerophosphoglycerol + H+ + Hexadecanoate (n-C16:0) in the cytosol. Lysophospholipase L1 (2-acylglycerophosphoglycerol, n-C16:0) (EC 3.1.1.5), encoded by WP_000487654.1 or EC2866750_RS21910.
- 1-Acyl-sn-glycero-3-phosphoglycerol (n-C16:1) + H2O → Glycerophosphoglycerol + H+ + Hexadecenoate (n-C16:1) in the cytosol. Lysophospholipase L1 (2-acylglycerophosphoglycerol, n-C16:1) (EC 3.1.1.5), encoded by WP_000487654.1 or EC2866750_RS21910.
- 1-Acyl-sn-glycero-3-phosphoglycerol (n-C18:0) + H2O → Glycerophosphoglycerol + H+ + octadecanoate (n-C18:0) in the cytosol. Lysophospholipase L1 (2-acylglycerophosphoglycerol, n-C18:0) (EC 3.1.1.5), encoded by WP_000487654.1 or EC2866750_RS21910.
- 1-Acyl-sn-glycero-3-phosphoglycerol (n-C18:1) + H2O → Glycerophosphoglycerol + H+ + octadecenoate (n-C18:1) in the cytosol. Lysophospholipase L1 (2-acylglycerophosphoglycerol, n-C18:1) (EC 3.1.1.5), encoded by WP_000487654.1 or EC2866750_RS21910.
- 2-dodecanoyl-sn-glycerol 3-phosphate + H2O → laurate + Glycerol 3-phosphate + 2 H+ in the cytosol. Lysophospholipase L2 (2-acylglycerophosphotidate, n-C12:0) (EC 3.1.1.5), encoded by WP_000487654.1 or EC2866750_RS21910.
- 2-tetradecanoyl-sn-glycerol 3-phosphate + H2O → Glycerol 3-phosphate + 2 H+ + tetradecanoate (n-C14:0) in the cytosol. Lysophospholipase L2 (2-acylglycerophosphotidate, n-C14:0) (EC 3.1.1.5), encoded by EC2866750_RS21910 or WP_000487654.1.
- 2-tetradec-7-enoyl-sn-glycerol 3-phosphate + H2O → Glycerol 3-phosphate + 2 H+ + tetradecenoate (n-C14:1) in the cytosol. Lysophospholipase L2 (2-acylglycerophosphotidate, n-C14:1) (EC 3.1.1.5), encoded by WP_000487654.1 or EC2866750_RS21910.
- 2-hexadecanoyl-sn-glycerol 3-phosphate + H2O → Glycerol 3-phosphate + 2 H+ + Hexadecanoate (n-C16:0) in the cytosol. Lysophospholipase L2 (2-acylglycerophosphotidate, n-C16:0) (EC 3.1.1.5), encoded by EC2866750_RS21910 or WP_000487654.1.
- 2-hexadec-9-enoyl-sn-glycerol 3-phosphate + H2O → Glycerol 3-phosphate + 2 H+ + Hexadecenoate (n-C16:1) in the cytosol. Lysophospholipase L2 (2-acylglycerophosphotidate, n-C16:1) (EC 3.1.1.5), encoded by EC2866750_RS21910 or WP_000487654.1.
- 2-octadecanoyl-sn-glycerol 3-phosphate + H2O → Glycerol 3-phosphate + 2 H+ + octadecanoate (n-C18:0) in the cytosol. Lysophospholipase L2 (2-acylglycerophosphotidate, n-C18:0) (EC 3.1.1.5), encoded by WP_000487654.1 or EC2866750_RS21910.
- 2-octadec-11-enoyl-sn-glycerol 3-phosphate + H2O → Glycerol 3-phosphate + 2 H+ + octadecenoate (n-C18:1) in the cytosol. Lysophospholipase L2 (2-acylglycerophosphotidate, n-C18:1) (EC 3.1.1.5), encoded by WP_000487654.1 or EC2866750_RS21910.
- 2-Acyl-sn-glycero-3-phosphoethanolamine (n-C12:0) + H2O → laurate + sn-Glycero-3-phosphoethanolamine + H+ in the cytosol. Lysophospholipase L2 (2-acylglycerophosphoethanolamine, n-C12:0) (EC 3.1.1.5), encoded by EC2866750_RS21910 or WP_000487654.1.
- 2-Acyl-sn-glycero-3-phosphoethanolamine (n-C14:0) + H2O → sn-Glycero-3-phosphoethanolamine + H+ + tetradecanoate (n-C14:0) in the cytosol. Lysophospholipase L2 (2-acylglycerophosphoethanolamine, n-C14:0) (EC 3.1.1.5), encoded by EC2866750_RS21910 or WP_000487654.1.
- 2-Acyl-sn-glycero-3-phosphoethanolamine (n-C14:1) + H2O → sn-Glycero-3-phosphoethanolamine + H+ + tetradecenoate (n-C14:1) in the cytosol. Lysophospholipase L2 (2-acylglycerophosphoethanolamine, n-C14:1) (EC 3.1.1.5), encoded by WP_000487654.1 or EC2866750_RS21910.
- 2-Acyl-sn-glycero-3-phosphoethanolamine (n-C16:0) + H2O → sn-Glycero-3-phosphoethanolamine + H+ + Hexadecanoate (n-C16:0) in the cytosol. Lysophospholipase L2 (2-acylglycerophosphoethanolamine, n-C16:0) (EC 3.1.1.5), encoded by WP_000487654.1 or EC2866750_RS21910.
- 2-Acyl-sn-glycero-3-phosphoethanolamine (n-C16:1) + H2O → sn-Glycero-3-phosphoethanolamine + H+ + Hexadecenoate (n-C16:1) in the cytosol. Lysophospholipase L2 (2-acylglycerophosphoethanolamine, n-C16:1) (EC 3.1.1.5), encoded by WP_000487654.1 or EC2866750_RS21910.
- 2-Acyl-sn-glycero-3-phosphoethanolamine (n-C18:0) + H2O → sn-Glycero-3-phosphoethanolamine + H+ + octadecanoate (n-C18:0) in the cytosol. Lysophospholipase L2 (2-acylglycerophosphoethanolamine, n-C18:0) (EC 3.1.1.5), encoded by EC2866750_RS21910 or WP_000487654.1.
- 2-Acyl-sn-glycero-3-phosphoethanolamine (n-C18:1) + H2O → sn-Glycero-3-phosphoethanolamine + H+ + octadecenoate (n-C18:1) in the cytosol. Lysophospholipase L2 (2-acylglycerophosphoethanolamine, n-C18:1) (EC 3.1.1.5), encoded by EC2866750_RS21910 or WP_000487654.1.
- 2-Acyl-sn-glycero-3-phosphoglycerol (n-C12:0) + H2O → laurate + Glycerophosphoglycerol + H+ in the cytosol. Lysophospholipase L2 (2-acylglycerophosphoglycerol, n-C12:0) (EC 3.1.1.5), encoded by EC2866750_RS21910 or WP_000487654.1.
- 2-Acyl-sn-glycero-3-phosphoglycerol (n-C14:0) + H2O → Glycerophosphoglycerol + H+ + tetradecanoate (n-C14:0) in the cytosol. Lysophospholipase L2 (2-acylglycerophosphoglycerol, n-C14:0) (EC 3.1.1.5), encoded by WP_000487654.1 or EC2866750_RS21910.
- 2-Acyl-sn-glycero-3-phosphoglycerol (n-C14:1) + H2O → Glycerophosphoglycerol + H+ + tetradecenoate (n-C14:1) in the cytosol. Lysophospholipase L2 (2-acylglycerophosphoglycerol, n-C14:1) (EC 3.1.1.5), encoded by WP_000487654.1 or EC2866750_RS21910.
- 2-Acyl-sn-glycero-3-phosphoglycerol (n-C16:0) + H2O → Glycerophosphoglycerol + H+ + Hexadecanoate (n-C16:0) in the cytosol. Lysophospholipase L2 (2-acylglycerophosphoglycerol, n-C16:0) (EC 3.1.1.5), encoded by EC2866750_RS21910 or WP_000487654.1.
- 2-Acyl-sn-glycero-3-phosphoglycerol (n-C16:1) + H2O → Glycerophosphoglycerol + H+ + Hexadecenoate (n-C16:1) in the cytosol. Lysophospholipase L2 (2-acylglycerophosphoglycerol, n-C16:1) (EC 3.1.1.5), encoded by EC2866750_RS21910 or WP_000487654.1.
- 2-Acyl-sn-glycero-3-phosphoglycerol (n-C18:0) + H2O → Glycerophosphoglycerol + H+ + octadecanoate (n-C18:0) in the cytosol. Lysophospholipase L2 (2-acylglycerophosphoglycerol, n-C18:0) (EC 3.1.1.5), encoded by WP_000487654.1 or EC2866750_RS21910.
- 2-Acyl-sn-glycero-3-phosphoglycerol (n-C18:1) + H2O → Glycerophosphoglycerol + H+ + octadecenoate (n-C18:1) in the cytosol. Lysophospholipase L2 (2-acylglycerophosphoglycerol, n-C18:1) (EC 3.1.1.5), encoded by EC2866750_RS21910 or WP_000487654.1.
- H2O + Serine phosphoethanolamine ⇌ O-phosphonatoethanaminium(1-) + H+ + L-serine in the cytosol. Serine-phosphoethanolamine ethanolaminephosphohydrolase, encoded by EC2866750_RS17535.
- CTP + O-phosphonatoethanaminium(1-) + H+ → CDP-ethanolamine(1-) + Diphosphate in the cytosol. Phosphoethanolamine Cytidyltransferase (EC 2.7.7.14), encoded by EC2866750_RS03270.
- 1-alkyl 2-acylglycerol + CDP-ethanolamine(1-) + H+ → 1-alkyl 2-acylglycerol 3-phosphoethanolamine + CMP + H2O in the cytosol. Alkyl Acylglycerol Phosphoethanolamine Transferase, encoded by EC2866750_RS00430 or WP_000964131.1.
- S-Adenosyl-L-methionine + O-phosphonatoethanaminium(1-) ⇌ N-methylethanolaminium phosphate(1-) + S-Adenosyl-L-homocysteine + H+ in the cytosol. S-Adenosyl-L-Methionine:Ethanolamine-Phosphate N-Methyltransferase (EC 2.1.1.103), encoded by WP_001296983.1.
- N-methylethanolaminium phosphate(1-) + CTP + H+ ⇌ CDP-N-methylethanolamine + Diphosphate in the cytosol. CTP:N-methylethanolamine-phosphate cytidylyltransferase, encoded by WP_000246138.1 or EC2866750_RS15190.

Subsystem: Glycerophospholipid metabolism